One subsystem of AGORA2 Salmonella enterica subsp enterica serovar Paratyphi A str ZJ98 53, a genome-scale metabolic model of Salmonella enterica subsp enterica serovar Paratyphi A str ZJ98 53, version 2.01: 22 reactions and 37 genes.

reaction | equation | compartment | EC | gene rule | PMID
aconitase (half-reaction A, Citrate hydro-lyase) | Citrate <-> cis-Aconitate + H2O | cytosol | 4.2.1.3 | ZJSPA_RS07580 or (ZJSPA_RS12035 and ZJSPA_RS12035) | -
aconitase (half-reaction B, Isocitrate hydro-lyase) | cis-Aconitate + H2O <-> Isocitrate | cytosol | 4.2.1.3 | ZJSPA_RS07580 or (ZJSPA_RS12035 and ZJSPA_RS12035) | -
isocitrate dehydrogenase NAD irreversible | Isocitrate + NAD+ -> 2-Oxoglutarate + CO2 + NADH | cytosol | - | - | -
2-oxoglutarate dehydrogenase | 2-Oxoglutarate + H+ + Thiamine diphosphate -> 3-Carboxy-1-hydroxypropyl-ThPP + CO2 | cytosol | 1.2.4.2 | 1072572.3.2091_12.peg or 1072572.3.2092_12.peg or 1072572.3.2093_11.peg | -
3-Carboxy-1-hydroxypropyl-ThPP:lipoamide | 3-Carboxy-1-hydroxypropyl-ThPP + lipoamide <-> S-Succinyldihydrolipoamide + Thiamine diphosphate | cytosol | 1.2.4.2 | 1072572.3.2091_12.peg or 1072572.3.2092_12.peg or 1072572.3.2093_11.peg | -
Isocitrate Dehydrogenase (NADP) | Isocitrate + NADP+ -> 2-Oxoglutarate + CO2 + NADPH | cytosol | 1.1.1.42 | 1072572.3.1670_7.peg | -
Isocitrate lyase | Isocitrate -> glyoxylate + Succinate | cytosol | 4.1.3.1 | 1072572.3.4202_41.peg | -
succinate dehydrogenase | FAD + Succinate -> FADH2 + Fumarate | cytosol | - | - | -
fumarate reductase | Fumarate + Menaquinol 8 -> Menaquinone 8 + Succinate | cytosol | 1.3.99.1 | 1072572.3.2094_23.peg or 1072572.3.4347_26.peg or 1072572.3.4348_24.peg or 1072572.3.4349_24.peg | -
succinate dehydrogenase (irreversible) (menaquinone8) | Menaquinone 8 + Succinate -> Fumarate + Menaquinol 8 | cytosol | - | 1072572.3.2096_33.peg or 1072572.3.2097_29.peg or 1072572.3.4350_28.peg or 1072572.3.4351_27.peg | -
fumarate reductase | 2-Demethylmenaquinol 8 + Fumarate -> 2-Demethylmenaquinone 8 + Succinate | cytosol | 1.3.99.1 | 1072572.3.2094_23.peg or 1072572.3.4347_26.peg or 1072572.3.4348_24.peg or 1072572.3.4349_24.peg | -
succinate dehydrogenase (irreversible) | Ubiquinone-8 + Succinate -> Fumarate + Ubiquinol-8 | cytosol | 1.3.5.2 | 1072572.3.2096_33.peg or 1072572.3.2097_29.peg or 1072572.3.4350_28.peg or 1072572.3.4351_27.peg | -
fumarate reductase | Fumarate + Ubiquinol-8 -> Ubiquinone-8 + Succinate | cytosol | 1.3.99.1 | - | -
succinyl-CoA synthetase (ADP-forming) | ATP + CoA + Succinate <-> ADP + phosphate + Succinyl-CoA | cytosol | 6.2.1.5 | 1072572.3.2089_20.peg or 1072572.3.2090_21.peg | -
succinyl-CoA:enzyme N6-(dihydrolipoyl)lysine S-succinyltransferase, irreversible | dihydrolipoamide + Succinyl-CoA -> S-Succinyldihydrolipoamide + CoA | cytosol | - | 1072572.3.2091_12.peg or 1072572.3.2092_12.peg or 1072572.3.2093_11.peg | -
Fumarase | Fumarate + H2O <-> L-malate | cytosol | 4.2.1.2 | 1072572.3.1431_36.peg or 1072572.3.1432_34.peg or 1072572.3.4307_35.peg or 1072572.3.4333_36.peg | -
Malate Dehydrogenase | L-malate + NAD+ <-> H+ + NADH + Oxaloacetate | cytosol | 1.1.1.299, 1.1.1.37 | 1072572.3.3345_38.peg | -
Oxaloacetate synthase, reversible | Citrate + CoA + H+ <-> Acetyl-CoA + H2O + Oxaloacetate | cytosol | 2.3.3.1, 2.3.3.3, 4.1.3.7 | 1072572.3.2098.peg | -
phosphoenolpyruvate carboxykinase | ATP + Oxaloacetate -> ADP + CO2 + Phosphoenolpyruvate | cytosol | 4.1.1.49 | ZJSPA_RS21825 | -
malic enzyme (NAD) | L-malate + NAD+ -> CO2 + NADH + Pyruvate | cytosol | 1.1.1.38 | ZJSPA_RS12625 | -
Citrate Lyase | Citrate -> Acetate + Oxaloacetate | cytosol | 4.1.3.6 | (ZJSPA_RS07085 or ZJSPA_RS16295) or (ZJSPA_RS07090 or ZJSPA_RS16300) or (ZJSPA_RS07080 or ZJSPA_RS16290) | -
succinate dehyrdogenase | FADH2 + Ubiquinone-8 <-> FAD + Ubiquinol-8 | cytosol | 1.3.99.1 | ((ZJSPA_RS15835 or ZJSPA_RS25455) and (ZJSPA_RS15830 or ZJSPA_RS25450)) or ZJSPA_RS15845 or ZJSPA_RS15840 | -

Genes: 1072572.3.2091_12.peg, 1072572.3.2092_12.peg, 1072572.3.2093_11.peg, ZJSPA_RS07580, ZJSPA_RS12035, ZJSPA_RS07085, ZJSPA_RS16295, ZJSPA_RS07090, ZJSPA_RS16300, ZJSPA_RS07080, ZJSPA_RS16290, 1072572.3.2094_23.peg, 1072572.3.4347_26.peg, 1072572.3.4348_24.peg, 1072572.3.4349_24.peg, 1072572.3.1431_36.peg, 1072572.3.1432_34.peg, 1072572.3.4307_35.peg, 1072572.3.4333_36.peg, 1072572.3.1670_7.peg, 1072572.3.4202_41.peg, 1072572.3.3345_38.peg, ZJSPA_RS12625, 1072572.3.2098.peg, ZJSPA_RS21825, ZJSPA_RS15835, ZJSPA_RS25455, ZJSPA_RS15830, ZJSPA_RS25450, ZJSPA_RS15845, ZJSPA_RS15840, 1072572.3.2096_33.peg, 1072572.3.2097_29.peg, 1072572.3.4350_28.peg, 1072572.3.4351_27.peg, 1072572.3.2089_20.peg, 1072572.3.2090_21.peg

Subsystem: Citric acid cycle